One subsystem of SRR9220127.asm1 (Gibbons-Lab/2021_microbiome_course_data), a genome-scale metabolic model of an organism or community that the file does not name: 5 reactions and 3 genes.
The model file names no subsystems; reactions are grouped by the subsystem or pathway that their identifiers have in BiGG, VMH, KEGG or MetaCyc, so a group may be only a fragment of its pathway.

1. Benzyl alcohol dehydrogenase, EC 1.1.1.1, 1.1.1.21, 1.1.1.90
   Benzyl alcohol + NAD+ <-> Benzaldehyde + H+ + NADH  (cytosol)
   Genes: k141_538_68

2. Benzaldehyde dehydrogenase, EC 1.2.1.28, 1.2.1.29
   Benzaldehyde + H2O + NAD+ <-> Benzoate + 2 H+ + NADH  (cytosol)
   Genes: k141_682_8

3. Benzoate CoA ligase, EC 6.2.1.25
   ATP + Benzoate + CoA + 4 H+ -> AMP + Benzoyl-CoA + Diphosphate  (cytosol)
   Genes: k141_507_5

4. Succinyl:benzoate CoA transferase
   Benzoate + 4 H+ + Succinyl-CoA <-> Benzoyl-CoA + Succinate  (cytosol)

5. 4-hydroxybenzaldehyde dehydrogenase, EC 1.2.1.28, 1.2.1.64
   4-Hydroxybenzaldehyde + H2O + NAD+ <-> 4-Hydroxybenzoate + 2 H+ + NADH  (cytosol)
   Genes: k141_682_8

Subsystem: Aromatic Compound degradation